Cyanoamino acid metabolism - Bifidobacterium adolescentis JCM 19861
KEGG pathway bfj00460
Organism: Bifidobacterium adolescentis JCM 19861 (Prokaryotes > Bacteria > Actinomycetota > Bifidobacterium)
Genes are placed on KEGG's reference pathway by orthology. The organism may not use every step.
Class: Metabolism > Metabolism of other amino acids

Reactions:
- L-Asparagine => L-Aspartate. L-Asparagine + H2O <=> L-Aspartate + Ammonia (R00485, EC 3.5.1.1). Catalysed by L-asparaginase: ansA (B19861_00460); L-asparaginase / beta-aspartyl-peptidase: B19861_14800.
- Dhurrin => (S)-4-Hydroxymandelonitrile. Dhurrin + H2O <=> (S)-4-Hydroxymandelonitrile + beta-D-Glucose (R10035, EC 3.2.1.21). Catalysed by beta-glucosidase: B19861_14940, B19861_14980, B19861_18400, B19861_18630.
- Glycine <=> L-Serine. 5,10-Methylenetetrahydrofolate + Glycine + H2O <=> Tetrahydrofolate + L-Serine (R00945, EC 2.1.2.1). Catalysed by glycine hydroxymethyltransferase: glyA (B19861_10800).
- Prunasin => Mandelonitrile. Prunasin + H2O <=> Mandelonitrile + D-Glucose (R02558, EC 3.2.1.21). Catalysed by beta-glucosidase: B19861_14940, B19861_14980, B19861_18400, B19861_18630.
- Amygdalin => Prunasin. Prunasin + D-Glucose <=> Amygdalin + H2O (R02985, EC 3.2.1.21). Catalysed by beta-glucosidase: B19861_14940, B19861_14980, B19861_18400, B19861_18630.
- Lotaustralin => (2R)-2-Hydroxy-2-methylbutanenitrile. Lotaustralin + H2O <=> (2R)-2-Hydroxy-2-methylbutanenitrile + beta-D-Glucose (R10039, EC 3.2.1.21). Catalysed by beta-glucosidase: B19861_14940, B19861_14980, B19861_18400, B19861_18630.
- Linamarin => Acetone cyanohydrin. Linamarin + H2O <=> Acetone cyanohydrin + beta-D-Glucose (R10040, EC 3.2.1.21). Catalysed by beta-glucosidase: B19861_14940, B19861_14980, B19861_18400, B19861_18630.
